A KEGG organism pathway
Organism: Lentilactobacillus curieae (Prokaryotes > Bacteria > Bacilli > Lentilactobacillus)
Genes are placed on KEGG's reference pathway by orthology. The organism may not use every step.

## Reactions
- 2-Hydroxymuconate <=> gamma-Oxalocrotonate (R03966, EC 5.3.2.6). Catalysed by 4-oxalocrotonate tautomerase: PL11_009175.
- Acetaldehyde => Acetyl-CoA. Acetaldehyde + CoA + NAD+ <=> Acetyl-CoA + NADH + H+ (R00228, EC 1.2.1.10). Catalysed by acetaldehyde dehydrogenase / alcohol dehydrogenase: PL11_004740.
- 2-Hydroxy-5-methyl-cis,cis-muconate <=> 2-Oxo-5-methyl-cis-muconate (R05389, EC 5.3.2.6). Catalysed by 4-oxalocrotonate tautomerase: PL11_009175.
- 4-Methylbenzyl alcohol => p-Tolualdehyde. 4-Methylbenzyl alcohol + NAD+ <=> p-Tolualdehyde + NADH + H+ (R05282, EC 1.1.1.90). Catalysed by aryl-alcohol dehydrogenase: PL11_004875.
- 2-Methylbenzyl alcohol => 2-Methylbenzaldehyde. 2-Methylbenzyl alcohol + NAD+ <=> 2-Methylbenzaldehyde + NADH + H+ (R05348, EC 1.1.1.90). Catalysed by aryl-alcohol dehydrogenase: PL11_004875.
- 3-Methylbenzyl alcohol => 3-Methylbenzaldehyde. 3-Methylbenzyl alcohol + NAD+ <=> 3-Methylbenzaldehyde + NADH + H+ (R05347, EC 1.1.1.90). Catalysed by aryl-alcohol dehydrogenase: PL11_004875.
- Benzyl alcohol => Benzaldehyde. Benzyl alcohol + NAD+ <=> Benzaldehyde + NADH + H+ (R01763, EC 1.1.1.90). Catalysed by aryl-alcohol dehydrogenase: PL11_004875.
- 2-Carboxy-2,5-dihydro-5-oxofuran-2-acetate => 2-Oxo-2,3-dihydrofuran-5-acetate. 2-Carboxy-2,5-dihydro-5-oxofuran-2-acetate <=> 2-Oxo-2,3-dihydrofuran-5-acetate + CO2 (R03470, EC 4.1.1.44). Catalysed by 4-carboxymuconolactone decarboxylase: PL11_005580.
- 1-Hydroxymethylnaphthalene => 1-Naphthaldehyde. 1-Hydroxymethylnaphthalene + NAD+ <=> 1-Naphthaldehyde + NADH + H+ (R06917, EC 1.1.1.1). Catalysed by acetaldehyde dehydrogenase / alcohol dehydrogenase: PL11_004740; alcohol dehydrogenase, propanol-preferring: PL11_004480, PL11_008560.
- (2-Naphthyl)methanol => 2-Naphthaldehyde. (2-Naphthyl)methanol + NAD+ <=> 2-Naphthaldehyde + NADH + H+ (R06927, EC 1.1.1.1). Catalysed by acetaldehyde dehydrogenase / alcohol dehydrogenase: PL11_004740; alcohol dehydrogenase, propanol-preferring: PL11_004480, PL11_008560.

Name of this pathway: Degradation of aromatic compounds - Lentilactobacillus curieae
KEGG pathway lcu01220
Class: Pathway map

Microorganisms are known to be capable of degrading diverse chemical substances including man-made chemicals in the environment that are mostly aromatic compounds. This diagram illustrates combination patterns of reaction modules for biodegradation of aromatic compounds, consisting of three main types of ring dihydroxylation modules, followed by meta- or ortho-cleavage modules, together with an optional preprocessing module for converting methyl group to carboxyl group on the aromatic ring.
